AGORA2 Bacteroides sp 1 1 30: Pyruvate metabolism
Organism: Bacteroides sp 1 1 30
14 reactions and 17 genes.

1. alcohol dehydrogenase (glycerol) (ALCD19), EC 1.1.1.1
   D-Glyceraldehyde + H+ + NADH <-> Glycerol + NAD+  (cytosol)
   Genes: 457387.3.peg.2668 or 457387.3.peg.3764

2. alcohol dehydrogenase (butanol) (ALCD4), EC 1.1.1.-
   butanol + NAD+ <-> Butanal + H+ + NADH  (cytosol)
   Genes: 457387.3.peg.4088

3. D-Lactate dehydrogenase irreversible (D_LACD), EC 1.1.2.4, 1.1.2.5
   2 Ferricytochrome c + D-lactate -> 2 Ferrocytochrome C + 2 H+ + Pyruvate  (cytosol)
   Genes: 457387.3.peg.4026

4. D-Lactate Dehydrogenase (LDH_D), EC 1.1.1.28
   D-lactate + NAD+ <-> H+ + NADH + Pyruvate  (cytosol)
   Genes: 457387.3.peg.4026

5. pyruvate formate lyase (PFL), EC 2.3.1.54
   CoA + Pyruvate -> Acetyl-CoA + Formate  (cytosol)
   Genes: 457387.3.peg.2830 and 457387.3.peg.2831 and 457387.3.peg.598

6. Acetyl-CoA:carbon-dioxide ligase (ADP-forming) (ACCOACL), EC 6.4.1.2
   Acetyl-CoA + Carboxybiotin-carboxyl-carrier protein -> Holocarboxylase (biotin covalent bound to Lys residue of apoC) + Malonyl-CoA  (cytosol)
   Genes: 457387.3.peg.1343 or 457387.3.peg.3169

7. Pyruvate-flavodoxin oxidoreductase (EC 1.2.7.-) (POR4), EC 1.2.7.1
   Acetyl-CoA + CO2 + Reduced ferredoxin <-> CoA + Oxidized ferredoxin + H+ + Pyruvate  (cytosol)
   Genes: 457387.3.peg.4271

8. pyruvate oxidase (POX), EC 1.2.2.2
   H2O + Pyruvate + Ubiquinone-8 -> Acetate + CO2 + Ubiquinol-8  (cytosol)
   Genes: 457387.3.peg.4225

9. acetate kinase (ACKr), EC 2.7.2.1
   Acetate + ATP <-> Acetyl phosphate + ADP  (cytosol)
   Genes: 457387.3.peg.5247

10. phosphotransacetylase (PTAr), EC 2.3.1.8
   Acetyl-CoA + phosphate <-> Acetyl phosphate + CoA  (cytosol)
   Genes: 457387.3.peg.5246

11. D-lactate dehydrogenase (LDH_D2), EC 1.1.2.4
   D-lactate + Ubiquinone-8 -> Pyruvate + Ubiquinol-8  (cytosol)
   Genes: 457387.3.peg.4026

12. Malic Enzyme (NADP) (ME2), EC 1.1.1.40
   L-malate + NADP+ -> CO2 + NADPH + Pyruvate  (cytosol)
   Genes: 457387.3.peg.1290

13. Methylglyoxal Synthase (MGSA), EC 4.2.3.3
   Dihydroxyacetone phosphate -> methylglyoxal + phosphate  (cytosol)
   Genes: 457387.3.peg.1094 or 457387.3.peg.3206

14. Lactoylglutathione Lyase (LGTHL), EC 4.4.1.5
   Reduced glutathione + methylglyoxal -> (R)-S-lactoylglutathionate(1-)  (cytosol)
   Genes: 457387.3.peg.4021